1236518.6 (emmamglass/ProbioticsAndWomensHealth): Biotin metabolism
Organism: Prevotella scopos JCM 17725
3 reactions and 2 genes.
The model file names no subsystems; reactions are grouped by the subsystem or pathway that their identifiers have in BiGG, VMH, KEGG or MetaCyc, so a group may be only a fragment of its pathway.
The model names genes by KEGG entries, such as pmz:HMPREF0659_A5436. These are probably homologs, not this organism's own genes.

1. Biotin:CoA ligase (AMP-forming) (rxn00792_c), EC 6.2.1.11, 6.3.4.10, 6.3.4.11
   BIOT + ATP -> Biotinyl-5-AMP + PPi  (cytosol)
   Genes: pmz:HMPREF0659_A5436

2. Biotinyl-5'-AMP:apo-[carboxylase] ligase (AMP-forming) (rxn06864_c), EC 6.3.4.10, 6.3.4.11, 6.3.4.15
   Apo-[carboxylase] + Biotinyl-5-AMP <-> Holo-[carboxylase] + AMP + 2 H+  (cytosol)
   Genes: pmz:HMPREF0659_A5436

3. 6-Carboxyhexanoyl-Coa:L-Alanine C-Carboxyhexanoyltransferase (Decarboxylating) (rxn02297_c), EC 2.3.1.47
   Pimeloyl-CoA + L-Alanine + H+ <-> 8-Amino-7-oxononanoate + CoA + CO2  (cytosol)
   Genes: pmz:HMPREF0659_A5597

Genes: pmz:HMPREF0659_A5436, pmz:HMPREF0659_A5597